EMBL GEMs Clostridium cadaveris AGR2141: genome-scale metabolic model of Clostridium cadaveris AGR2141
Built automatically with CarveMe from the RefSeq genome (Machado et al. 2018, PMID 30192979).

The model has 1322 reactions, 971 metabolites and 626 genes. Metabolites by compartment: cytosol 670, periplasm 159, extracellular space 142.
The model file names no subsystems; reactions are grouped by the subsystem or pathway that their identifiers have in BiGG, VMH, KEGG or MetaCyc, so a group may be only a fragment of its pathway.

Subsystems (reactions, genes):
- Exchange and demand reactions: 143, 0
- Glycerophospholipid metabolism: 127, 15
- Cell Envelope Biosynthesis: 97, 38
- Transport, Inner Membrane: 86, 31
- Nucleotide Salvage Pathway: 85, 50
- Cofactor and Prosthetic Group Biosynthesis: 83, 65
- Transport: 75, 98
- Alternate Carbon Metabolism: 69, 69
- Transport, Outer Membrane Porin: 57, 1
- Membrane Lipid Metabolism: 46, 15
- Transport, extracellular: 36, 20
- Inorganic Ion Transport and Metabolism: 35, 19
- Murein Recycling: 25, 10
- Arginine and proline metabolism: 20, 11
- Purine and Pyrimidine Biosynthesis: 20, 23
- Glycolysis / Gluconeogenesis: 19, 26
- Reactions with no subsystem: 15, 13
- Tyrosine, Tryptophan, and Phenylalanine Metabolism: 15, 17
- Folate Metabolism: 12, 7
- Transport, Outer Membrane: 11, 1
- Methionine Metabolism: 11, 10
- Cysteine Metabolism: 10, 14
- Murein Biosynthesis: 10, 4
- Pyruvate metabolism: 9, 15
- Threonine and Lysine Metabolism: 9, 11
- Glycine and Serine Metabolism: 9, 10
- Pentose phosphate pathway: 9, 15
- Amino acids and related molecules: 8, 3
- Alanine and Aspartate Metabolism: 8, 12
- Oxidative Phosphorylation: 7, 5
- Histidine metabolism: 6, 6
- Energy Metabolism: 6, 9
- Central Metabolism: 6, 4
- Lipids: 5, 3
- Citric Acid Cycle: 5, 7
- Nitrogen metabolism: 5, 4
- Starch and sucrose metabolism: 5, 4
- Aromatic Compound degradation: 5, 2
- Pyrimidine metabolism: 5, 5
- NAD Metabolism: 5, 4
- Butanoate metabolism: 4, 3
- Nucleotide Metabolism: 4, 4
- Amino Acid Metabolism: 4, 4
- Fatty Acid Metabolism: 4, 0
- Fatty Acid Degradation: 3, 5
- Glycerolipid metabolism: 3, 4
- Methylglyoxal Metabolism: 3, 4
- Valine, leucine and isoleucine degradation: 3, 2
- Fatty acid activation: 3, 2
- Sulfur metabolism: 3, 0
- Galactose metabolism: 3, 1
- Glyoxylate and dicarboxylate metabolism: 3, 2
- Valine, leucine, and isoleucine metabolism: 3, 1
- Anaplerotic Reactions: 3, 4
- TCA cycle: 2, 1
- 1 2 Propanediol Catabolism: 2, 3
- Tryptophan metabolism: 2, 4
- Purine metabolism: 2, 2
- ATP-driven transport: 2, 8
- Glycine, serine and threonine metabolism: 2, 0
- Alternate Carbon and Nitrogen source, Amines and Polyamines Metabolism: 2, 1
- cyanophycin metabolism: 2, 2
- Riboflavin metabolism: 2, 2
- Glutamate metabolism: 2, 2
- Glutathione metabolism: 2, 1
- Biomass and maintenance functions: 2, 4
- Benzoate degradation: 1, 1
- Vitamins and Cofactor Biosynthesis: 1, 1
- Propanoate metabolism: 1, 0
- Pyruvate Met: 1, 1
- Nucleotides and nucleic acids: 1, 1
- Thiamine metabolism: 1, 1
- IMP Biosynthesis: 1, 1
- Urea cycle/amino group metabolism: 1, 1
- ARG transport: 1, 1
- Alanine, aspartate and glutamate metabolism: 1, 1
- Coenzymes and prosthetic groups: 1, 1
- Cellulose Metabolism: 1, 0
- Other function: 1, 1
- Other Amino Acid Metabolism: 1, 1
- Secondary transporters: 1, 0
- Phenylacetyl-CoA pathway: 1, 0
- Glyoxylate Metabolism: 1, 1
- Calvin cycle/Pentose phosphate pathway: 1, 0
- Nitrite metabolism: 1, 1
- Anaplerotic Pathway: 1, 0
- Fructose and mannose metabolism: 1, 1
- Photosynthesis: 1, 1
- Nicotinate and nicotinamide metabolism: 1, 1
- Nitrate Reduction Pathway: 1, 0
- Folate biosynthesis: 1, 0
- Phenylalanine metabolism: 1, 0
- Cofactor Metabolism: 1, 1
- Oxidoreduction of electron transfer metabolites: 1, 1
- SUCC transport: 1, 1
- FUM transport: 1, 1
- Cofactor and Prosthetic Group Metabolism: 1, 2
- Glycine, serine, alanine, and threonine metabolism: 1, 1
- Aminosugar metabolism: 1, 1

Biomass reaction Biomass reaction: 0.000215957 10-Formyltetrahydrofolate + 0.497466 L-Alanine + 0.000215957 S-Adenosyl-L-methionine + 0.286451 L-Arginine + 0.233442 L-Asparagine + 0.233442 L-Aspartate + 52.4155 ATP + 0.00504062 Calcium + 0.00504062 Chloride + 0.000557809 Coenzyme A + 9.68419e-05 Co2+ + 0.129292 CTP + 0.000686609 Cu2+ + 0.0886878 L-Cysteine + 0.0253397 DATP + 0.0261638 DCTP + 0.0261638 DGTP + 0.0253397 DTTP + 0.000215957 Flavin adenine dinucleotide oxidized + 0.00650293 Fe2+ + 0.00756142 Fe3+ + 0.254849 L-Glutamine + 0.254849 L-Glutamate + 0.59329 Glycine + 0.208303 GTP + 47.0666 H2O + 0.0917461 L-Histidine + 0.281354 L-Isoleucine + 0.189029 Potassium + 0.436303 L-Leucine + 0.332324 L-Lysine + 0.148832 L-Methionine + 0.00840103 Magnesium + 0.000215957 5,10-Methylenetetrahydrofolate + 0.000669178 Mn2+ + 9.68419e-05 Menaquinol 8 + 0.00177318 Nicotinamide adenine dinucleotide + 0.000432883 Nicotinamide adenine dinucleotide phosphate + 0.179414 L-Phenylalanine + 0.214074 L-Proline + 0.000215957 Pyridoxal 5'-phosphate + 0.000215957 Riboflavin + 0.208977 L-Serine + 0.004201 Sulfate + 0.000215957 5,6,7,8-Tetrahydrofolate + 0.000215957 Thiamine diphosphate + 0.245675 L-Threonine + 0.0550478 L-Tryptophan + 0.133541 L-Tyrosine + 0.0968419 Undecaprenyl-diphospho-N-acetylmuramoyl-(N-acetylglucosamine)-L-ala-D-glu-meso-2,6-diaminopimeloyl-D-ala-D-ala + 0.139553 UTP + 0.409798 L-Valine + 0.000330231 Zinc => 52.2462 ADP + 52.2462 H+ + 52.242 Phosphate + 0.749462 Diphosphate